Pathway: Carbon fixation in photosynthetic organisms - Escherichia coli O7:K1 CE10
KEGG pathway eoc00710
Organism: Escherichia coli O7:K1 CE10 (Prokaryotes > Bacteria > Enterobacteria > Escherichia)
Genes are placed on KEGG's reference pathway by orthology. The organism may not use every step.
Class: Metabolism > Energy metabolism

CAM (Crassulacean acid metabolism), dark (module M00168, complete in this genome)
Step 1: Phosphoenolpyruvate + CO2 => Oxaloacetate. Orthophosphate + Oxaloacetate <=> H2O + Phosphoenolpyruvate + CO2 (R00345, EC 4.1.1.31). Catalysed by phosphoenolpyruvate carboxylase: ppc (CE10_4630).
Step 2: Oxaloacetate => (S)-Malate. (S)-Malate + NAD+ <=> Oxaloacetate + NADH + H+ (R00342, EC 1.1.1.37). Catalysed by malate dehydrogenase: mdh (CE10_3763).

Reductive pentose phosphate cycle (Calvin cycle) (module M00165, partly present)
Step 1: CO2 + D-Ribulose 1,5-bisphosphate => 3-Phospho-D-glycerate. Reaction R00024. No gene is listed for this step.
Step 2: 3-Phospho-D-glycerate => 3-Phospho-D-glyceroyl phosphate. ATP + 3-Phospho-D-glycerate <=> ADP + 3-Phospho-D-glyceroyl phosphate (R01512, EC 2.7.2.3). Catalysed by phosphoglycerate kinase: pgk (CE10_3362).
Step 3: 3-Phospho-D-glyceroyl phosphate => D-Glyceraldehyde 3-phosphate. D-Glyceraldehyde 3-phosphate + Orthophosphate + NAD+ <=> 3-Phospho-D-glyceroyl phosphate + NADH + H+ (R01061, EC 1.2.1.12). Catalysed by glyceraldehyde 3-phosphate dehydrogenase (phosphorylating): gapC (CE10_1615), gapA (CE10_2059).
Step 4: D-Glyceraldehyde 3-phosphate <=> Glycerone phosphate (R01015, EC 5.3.1.1). Catalysed by triosephosphate isomerase (TIM): tpiA (CE10_4587).
Step 5: D-Glyceraldehyde 3-phosphate + Glycerone phosphate => D-Fructose 1,6-bisphosphate. D-Fructose 1,6-bisphosphate <=> Glycerone phosphate + D-Glyceraldehyde 3-phosphate (R01068, EC 4.1.2.13). Catalysed by fructose-bisphosphate aldolase, class II: fbaA (CE10_3361), CE10_4217, CE10_4218; fructose-bisphosphate aldolase, class I: fbaB (CE10_2411).
Step 6: D-Fructose 1,6-bisphosphate => D-Fructose 6-phosphate. D-Fructose 1,6-bisphosphate + H2O <=> D-Fructose 6-phosphate + Orthophosphate (R00762, EC 3.1.3.11). Catalysed by fructose-1,6-bisphosphatase II: yggF (CE10_3371), glpX (CE10_4593); fructose-1,6-bisphosphatase I: fbp (CE10_4976).
Step 7: D-Fructose 6-phosphate + D-Glyceraldehyde 3-phosphate <=> D-Erythrose 4-phosphate + D-Xylulose 5-phosphate (R01067, EC 2.2.1.1). Catalysed by transketolase: tktB (CE10_2839), tktA (CE10_3377).
Step 8: D-Erythrose 4-phosphate + Glycerone phosphate => Sedoheptulose 1,7-bisphosphate. Sedoheptulose 1,7-bisphosphate <=> Glycerone phosphate + D-Erythrose 4-phosphate (R01829, EC 4.1.2.13). Catalysed by fructose-bisphosphate aldolase, class II: fbaA, CE10_4217, CE10_4218; fructose-bisphosphate aldolase, class I: fbaB.
Step 9: From the product of step 7: D-Erythrose 4-phosphate + D-Fructose 6-phosphate => Sedoheptulose 7-phosphate + D-Glyceraldehyde 3-phosphate. Sedoheptulose 7-phosphate + D-Glyceraldehyde 3-phosphate <=> D-Erythrose 4-phosphate + D-Fructose 6-phosphate (R08575, EC 2.2.1.2). Catalysed by transaldolase: talB (CE10_0007), talA (CE10_2838).
Step 10: From the product of step 8: Sedoheptulose 1,7-bisphosphate => Sedoheptulose 7-phosphate. Reaction R01845. No gene is listed for this step.
Step 11: Sedoheptulose 7-phosphate + D-Glyceraldehyde 3-phosphate <=> D-Ribose 5-phosphate + D-Xylulose 5-phosphate (R01641, EC 2.2.1.1). Catalysed by transketolase: tktB, tktA.
Step 12: D-Ribose 5-phosphate <=> D-Ribulose 5-phosphate (R01056, EC 5.3.1.6). Catalysed by ribose 5-phosphate isomerase A: rpiA (CE10_3351); ribose 5-phosphate isomerase B: rpiB (CE10_4807).
Step 13: From the product of step 11: D-Xylulose 5-phosphate => D-Ribulose 5-phosphate. D-Ribulose 5-phosphate <=> D-Xylulose 5-phosphate (R01529, EC 5.1.3.1). Catalysed by ribulose-phosphate 3-epimerase: rpe (CE10_3903).
Step 14: D-Ribulose 5-phosphate => D-Ribulose 1,5-bisphosphate. ATP + D-Ribulose 5-phosphate <=> ADP + D-Ribulose 1,5-bisphosphate (R01523, EC 2.7.1.19). Catalysed by phosphoribulokinase: prkB (CE10_3877).

Further reactions
  Oxaloacetate => Phosphoenolpyruvate. ATP + Oxaloacetate <=> ADP + Phosphoenolpyruvate + CO2 (R00341, EC 4.1.1.49). Catalysed by phosphoenolpyruvate carboxykinase (ATP): pck (CE10_3921).
  (S)-Malate <=> Pyruvate + CO2. (S)-Malate + NADP+ <=> Pyruvate + CO2 + NADPH + H+ (R00216, EC 1.1.1.40). Catalysed by malate dehydrogenase (oxaloacetate-decarboxylating)(NADP+): maeB (CE10_2837).

Modules complete in this genome
  CAM (Crassulacean acid metabolism), dark (M00168)
